GCA_013009555.1 (dienerlab/2026_strain_course): inosine-5'-phosphate biosynthesis I
Organism: an organism or community that the file does not name
5 reactions and 3 genes.

1. N6-(1,2-dicarboxyethyl)AMP AMP-lyase (fumarate-forming), EC 4.3.2.2
   Adenylosuccinate <-> AMP + Fumarate  (cytosol)
   Genes: CP046176_1_379

2. 1-(5'-Phosphoribosyl)-5-amino-4-(N-succinocarboxamide)-imidazole AMP-lyase, EC 4.3.2.2
   SAICAR <-> H+ + Fumarate + AICAR  (cytosol)
   Genes: CP046176_1_379

3. 10-Formyltetrahydrofolate:5'-phosphoribosyl-5-amino-4-imidazolecarboxamide formyltransferase, EC 2.1.2.3
   10-Formyltetrahydrofolate + AICAR <-> Tetrahydrofolate + FAICAR  (cytosol)
   Genes: CP046176_1_554

4. IMP 1,2-hydrolase (decyclizing), EC 3.5.4.10
   H2O + IMP <-> FAICAR  (cytosol)
   Genes: CP046176_1_554

5. 1-(5-Phosphoribosyl)-5-amino-4-carboxyimidazole:L-aspartate ligase (ADP-forming), EC 6.3.2.6
   ATP + L-Aspartate + 5'-Phosphoribosyl-4-carboxy-5-aminoimidazole -> H+ + Phosphate + ADP + SAICAR  (cytosol)
   Genes: CP046176_1_1325